One subsystem of SRR22360816_bin.25 (ParkinsonLab/Chicken_microbiome), a genome-scale metabolic model of an organism or community that the file does not name: 33 reactions.

reaction | equation | compartment | EC | gene rule | PMID
Butanoate:CoA ligase (AMP-forming) | ATP + CoA + Butyrate => PPi + H+ + AMP + Butyryl-CoA | cytosol | 6.2.1.3 | - | -
Palmitate:CoA ligase (AMP-forming) | ATP + CoA + Palmitate => PPi + H+ + AMP + Palmitoyl-CoA | cytosol | 6.2.1.3 | - | -
FACOAL140(ISO) | ATP + CoA + fa1 => PPi + AMP + fa1coa | cytosol | 6.2.1.3 | - | -
FACOAL150(anteiso) | ATP + CoA + fa4 => PPi + AMP + fa4coa | cytosol | 6.2.1.3 | - | -
FACOAL150(ISO) | ATP + CoA + fa3 => PPi + AMP + fa3coa | cytosol | 6.2.1.3 | - | -
FACOAL160(ISO) | ATP + CoA + fa6 => PPi + AMP + fa6coa | cytosol | 6.2.1.3 | - | -
FACOAL170(anteiso) | ATP + CoA + fa12 => PPi + AMP + fa12coa | cytosol | 6.2.1.3 | - | -
FACOAL170(ISO) | ATP + CoA + fa11 => PPi + AMP + fa11coa | cytosol | 6.2.1.3 | - | -
acyl-coenzyme A ligase | ATP + CoA + Myristic acid => PPi + H+ + AMP + Myristoyl-CoA | cytosol | 6.2.1.3 | - | -
fatty-acid-CoA ligase (decanoate transport via vectoral Co-A coupling) | ATP [cytosol] + CoA [cytosol] + H+ [extracellular space] + Decanoate [extracellular space] => PPi [cytosol] + 2 H+ [cytosol] + AMP [cytosol] + Decanoyl-CoA [cytosol] | several | 6.2.1.3 | - | -
fatty-acid-CoA ligase (dodecanoate transport via vectoral Co-A coupling) | ATP [cytosol] + CoA [cytosol] + H+ [extracellular space] + ddca [extracellular space] => PPi [cytosol] + 2 H+ [cytosol] + AMP [cytosol] + Lauroyl-CoA [cytosol] | several | 6.2.1.3 | - | -
fatty-acid-CoA ligase (tetradecanoate transport via vectoral Co-A coupling) | ATP [cytosol] + CoA [cytosol] + H+ [extracellular space] + Myristic acid [extracellular space] => PPi [cytosol] + 2 H+ [cytosol] + AMP [cytosol] + Myristoyl-CoA [cytosol] | several | 6.2.1.3 | - | -
fatty-acid-CoA ligase (tetradecenoate transport via vectoral Co-A coupling) | ATP [cytosol] + CoA [cytosol] + H+ [extracellular space] + tetradecenoate [extracellular space] => PPi [cytosol] + H+ [cytosol] + AMP [cytosol] + Tetradecenoyl-CoA [cytosol] | several | 6.2.1.3 | - | -
fatty-acid-CoA ligase (hexadecanoate transport via vectoral Co-A coupling) | ATP [cytosol] + CoA [cytosol] + H+ [extracellular space] + Palmitate [extracellular space] => PPi [cytosol] + 2 H+ [cytosol] + AMP [cytosol] + Palmitoyl-CoA [cytosol] | several | 6.2.1.3 | - | -
fatty-acid-CoA ligase (hexadecenoate transport via vectoral Co-A coupling) | ATP [cytosol] + CoA [cytosol] + H+ [extracellular space] + hexadecenoate [extracellular space] => PPi [cytosol] + H+ [cytosol] + AMP [cytosol] + Hexadecenoyl-CoA [cytosol] | several | 6.2.1.3 | - | -
fatty-acid-CoA ligase (octadecanoate transport via vectoral Co-A coupling) | ATP [cytosol] + CoA [cytosol] + H+ [extracellular space] + ocdca [extracellular space] => PPi [cytosol] + 2 H+ [cytosol] + AMP [cytosol] + strcoa [cytosol] | several | 6.2.1.3 | - | -
fatty-acid-CoA ligase (octadecenoate transport via vectoral Co-A coupling) | ATP [cytosol] + CoA [cytosol] + H+ [extracellular space] + octadecenoate [extracellular space] => PPi [cytosol] + H+ [cytosol] + AMP [cytosol] + Octadecenoyl-CoA [cytosol] | several | 6.2.1.3 | - | -
fatty-acid-CoA ligase (hexanoate transport via vectoral Co-A coupling) | ATP [cytosol] + CoA [cytosol] + H+ [extracellular space] + Hexanoate [extracellular space] => PPi [cytosol] + 2 H+ [cytosol] + AMP [cytosol] + Hexanoyl-CoA [cytosol] | several | 6.2.1.3 | - | -
fatty-acid-CoA ligase (octanoate transport via vectoral Co-A coupling) | ATP [cytosol] + CoA [cytosol] + H+ [extracellular space] + octanoate [extracellular space] => PPi [cytosol] + 2 H+ [cytosol] + AMP [cytosol] + Octanoyl-CoA [cytosol] | several | 6.2.1.3 | - | -
octanoyl-CoA ligase | ATP + CoA + octanoate => PPi + H+ + AMP + Octanoyl-CoA | cytosol | 6.2.1.3 | - | -
fatty-acid--CoA ligase (octadecynoate) | ATP + CoA + octadecynoate => PPi + AMP + Octadecynoyl-CoA | cytosol | 6.2.1.3 | - | -
acyl-coenzyme A ligase | ATP + CoA + ocdca => PPi + H+ + AMP + strcoa | cytosol | 6.2.1.3 | - | -
acyl-coenzyme A ligase | ATP + CoA + ddca => PPi + H+ + AMP + Lauroyl-CoA | cytosol | 6.2.1.3 | - | -
fatty-acid--CoA ligase (decanoate), peroxisomal | ATP + CoA + Decanoate => PPi + H+ + AMP + Decanoyl-CoA | cytosol | 6.2.1.3 | - | -
fatty-acid--CoA ligase (Iso-C16:1) | ATP + CoA + Fatty acid (Iso-C16:1) <=> PPi + H+ + AMP + Iso-C16:1 CoA | cytosol | 6.2.1.3 | - | -
fatty-acid--CoA ligase (anteiso-C17:1) | ATP + CoA + Fatty acid (Anteiso-C17:1) <=> PPi + H+ + AMP + Anteiso-C17:1 CoA | cytosol | 6.2.1.3 | - | -
fatty-acid--CoA ligase (Iso-C17:1) | ATP + CoA + Fatty acid (Iso-C17:1) <=> PPi + H+ + AMP + Iso-C17:1 CoA | cytosol | 6.2.1.3 | - | -
fatty-acid--CoA ligase (Iso-C14:0) | ATP + CoA + fa1 => PPi + AMP + Iso-C14:0 CoA | cytosol | 6.2.1.3 | - | -
fatty-acid--CoA ligase (anteiso-C15:0) | ATP + CoA + fa4 => PPi + AMP + Anteiso-C15:0 CoA | cytosol | 6.2.1.3 | - | -
fatty-acid--CoA ligase (Iso-C15:0) | ATP + CoA + fa3 => PPi + AMP + Iso-C15:0 CoA | cytosol | 6.2.1.3 | - | -
fatty-acid--CoA ligase (Iso-C16:0) | ATP + CoA + fa6 => PPi + AMP + Iso-C16:0 CoA | cytosol | 6.2.1.3 | - | -
fatty-acid--CoA ligase (Iso-C17:0) | ATP + CoA + fa11 => PPi + AMP + Iso-C17:0 CoA | cytosol | 6.2.1.3 | - | -
acyl coa transferase (c18:1(c9)) | ATP + CoA + Oleate => PPi + H+ + AMP + cis-octadec-9-enoyl-coa | cytosol | 6.2.1.3 | - | -

Subsystem: oleate beta-oxidation